Path2Models BMID000000141604: Atrazine degradation
Organism: Salinispora tropica (strain ATCC BAA-916 / DSM 44818 / CNB-440)
1 reaction and 1 gene.
The model assigns no subsystems; reactions are grouped by the KEGG pathway of their KEGG reaction, so a group may be only a fragment of its pathway. Arrows are two-way because the pipeline did not curate directions.

1. urea-1-carboxylate amidohydrolase (MNXR681_i), EC 3.5.1.54
   3 H(+) + urea-1-carboxylate + H2O ⇌ 2 CO(2) + 2 NH4(+)  (intracellular)
   Genes: MetaCyc_GI49_101_MONOMER
   KEGG R00005